AGORA2 Streptococcus agalactiae BSU167: Aminosugar metabolism
Organism: Streptococcus agalactiae BSU167
17 reactions and 25 genes.

reaction | equation | compartment | EC | gene rule | PMID
AHEXASE3: Hexosaminidase | N,N-diacetylchitobiose + H2O <-> 2 N-acetyl-D-glucosamine | cytosol | 3.2.1.52 | SAG0110_RS119715 | -
ACGAMK: N-Acetylglucosamine Kinase | N-acetyl-D-glucosamine + ATP -> N-acetyl-D-glucosamine 6-phosphate(2-) + ADP + H+ | cytosol | 2.7.1.59 | - | -
AGDC: N-Acetylglucosamine-6-Phosphate Deacetylase | N-acetyl-D-glucosamine 6-phosphate(2-) + H2O -> Acetate + D-Glucosamine 6-phosphate | cytosol | 3.5.1.25 | SAG0110_RS113620 or nagA [WP_000170470.1] | -
G6PDA: Glucosamine-6-Phosphate Deaminase | D-Glucosamine 6-phosphate + H2O -> D-Fructose 6-phosphate + Ammonium | cytosol | 3.5.99.6 | WP_001263956.1 or SAG0110_RS119255 | -
GF6PTA: Glutamine-Fructose-6-Phosphate Transaminase | D-Fructose 6-phosphate + L-glutamine -> D-Glucosamine 6-phosphate + L-glutamate | cytosol | 2.6.1.16 | SAG0110_RS118695 or SAG0110_RS117215 | -
AMANAPEr: N-acetylmannosamine 6-phosphate epimerase | N-acetyl-D-mannosamine 6-phosphate(2-) <-> N-acetyl-D-glucosamine 6-phosphate(2-) | cytosol | 5.1.3.9 | SAG0110_RS115025 or WP_001120330.1 | -
G4E: UDPglucosamine 4-epimerase | UDP-glucosamine <-> UDP-galactosamine | cytosol | - | SAG0110_RS120835 | -
UAGDP: UDP-N-Acetylglucosamine Diphosphorylase | N-Acetyl-D-glucosamine 1-phosphate + H+ + UTP -> Diphosphate + UDP-N-acetyl-alpha-D-glucosamine(2-) | cytosol | 2.7.7.23 | (SAG0110_RS122670 and SAG0110_RS122670) or (WP_000787290.1 or SAG0110_RS119000) | -
UAG2E: UDP-N-acetylglucosamine 2-epimerase | UDP-N-acetyl-alpha-D-glucosamine(2-) <-> UDP-N-acetyl-D-mannosamine | cytosol | 5.1.3.14 | SAG0110_RS114280 or WP_000717640.1 | -
UACMAMAT: beta-1,4-N-acetylmannosaminyltransferase | UDP-N-acetyl-D-mannosamine + Undecaprenyl diphospho N-acetyl-glucosamine <-> N-Acetyl-beta-D-mannosaminyl-1,4-N-acetyl-D- glucosaminyldiphosphoundecaprenol + H+ + UDP | cytosol | 2.4.1.187 | - | -
UAG2EMA: UDP-N-acetyl-D-glucosamine 2-epimerase (Hydrolysis) | H2O + UDP-N-acetyl-alpha-D-glucosamine(2-) <-> N-acetyl-D-mannosamine + H+ + UDP | cytosol | 3.2.1.183, 5.1.3.14, 5.1.3.7 | SAG0110_RS114280 or WP_000717640.1 | -
ACNAMS: N-acetylneuraminate synthase | N-acetyl-D-mannosamine + H2O + Phosphoenolpyruvate -> N-acetylneuraminate + phosphate | cytosol | 2.5.1.56, 4.1.3.19 | WP_000262516.1 or SAG0110_RS114285 | -
ACNML: N-Acetylneuraminate lyase | N-acetylneuraminate -> N-acetyl-D-mannosamine + Pyruvate | cytosol | 4.1.3.3 | (WP_000654092.1 or SAG0110_RS114995) or (WP_000654092.1 or SAG0110_RS114995) | -
AMANK: N-Acetyl-D-Mannosamine Kinase | N-acetyl-D-mannosamine + ATP -> N-acetyl-D-mannosamine 6-phosphate(2-) + ADP + H+ | cytosol | 2.7.1.60 | SAG0110_RS114990 | -
CMPSAS: CMP Sialic Acid Synthase | N-acetylneuraminate + CTP -> CMP-N-acetyl-beta-neuraminate(2-) + Diphosphate | cytosol | 2.7.7.43 | SAG0110_RS114270 | -
UAG4E: UDP-N-Acetylglucosamine 4-Epimerase | UDP-N-acetyl-alpha-D-glucosamine(2-) <-> UDP-N-acetyl-D-galactosamine(2-) | cytosol | 5.1.3.7 | SAG0110_RS120835 | -
UAGCVT_r: UDP-N-acetylglucosamine 1-carboxyvinyltransferase (EC 2.5.1.7) | Phosphoenolpyruvate + UDP-N-acetyl-alpha-D-glucosamine(2-) <-> phosphate + UDP-N-acetyl-3-O-(1-carboxyvinyl)-D-glucosamine | cytosol | 2.5.1.7 | murA [WP_000357877.1] or SAG0110_RS119055 or WP_001226234.1 or SAG0110_RS118940 | -

Genes: WP_000262516.1, SAG0110_RS114285, WP_000654092.1, SAG0110_RS114995, SAG0110_RS113620, nagA, SAG0110_RS119715, SAG0110_RS115025, WP_001120330.1, SAG0110_RS114990, SAG0110_RS114270, SAG0110_RS120835, WP_001263956.1, SAG0110_RS119255, SAG0110_RS118695, SAG0110_RS117215, SAG0110_RS114280, WP_000717640.1, murA, SAG0110_RS119055, WP_001226234.1, SAG0110_RS118940, SAG0110_RS122670, WP_000787290.1, SAG0110_RS119000